Mannheimia succiniciproducens MBEL55E SEED model (ModelSEED/ProjectNotebooks): Pyruvate metabolism II: acetyl-CoA, acetogenesis from pyruvate
Organism: [Mannheimia] succiniciproducens MBEL55E
4 reactions and 5 genes.

1. 2-(alpha-Hydroxyethyl)thiamine diphosphate:lipoamide, EC 1.2.4.1
   Lipoamide + 2-Hydroxyethyl-ThPP ⇌ TPP + S-Acetyldihydrolipoamide  (cytosol)
   Genes: peg.1255

2. acetyl-CoA:enzyme N6-(dihydrolipoyl)lysine S-acetyltransferase, EC 2.3.1.12
   Acetyl-CoA + Dihydrolipoamide ⇌ CoA + S-Acetyldihydrolipoamide  (cytosol)
   Genes: peg.1254

3. Acetaldehyde:NAD+ oxidoreductase, EC 1.2.1.3
   H2O + NAD + Acetaldehyde → NADH + Acetate + 2 H+  (cytosol)
   Genes: peg.1456 or peg.2009

4. Acetyl phosphate phosphohydrolase, EC 3.6.1.7
   H2O + Acetylphosphate → Phosphate + Acetate + 2 H+  (cytosol)
   Genes: peg.794

Genes: peg.1255, peg.1456, peg.2009, peg.794, peg.1254